One subsystem of curated_model_2017_09_19_14:51:44 (gulermalaria/iPfal17_curation), a genome-scale metabolic model of an organism or community that the file does not name: 4 reactions and 4 genes.
The model file names no subsystems; reactions are grouped by the subsystem or pathway that their identifiers have in BiGG, VMH, KEGG or MetaCyc, so a group may be only a fragment of its pathway.

1. Inorganic triphosphatase, EC 3.6.1.25
   H2O + Inorganic_triphosphate → H + Phosphate + Diphosphate  (cytoplasm)
   Genes: PF14_0541 or PFC0710w

2. Inorganic diphosphatase, EC 3.6.1.1
   H2O + Diphosphate → 2 H + 2 Phosphate  (cytoplasm)
   Genes: PF14_0541 or PFC0710w

3. Phosphoenolpyruvate carboxylase, EC 4.1.1.31
   CO2 + H2O + Phosphoenolpyruvate → H + Oxaloacetate + Phosphate  (cytoplasm)
   Genes: PF14_0246

4. Phosphoenolpyruvate carboxykinase (ATP), EC 4.1.1.49
   ATP + Oxaloacetate → ADP + CO2 + Phosphoenolpyruvate  (cytoplasm)
   Genes: PF13_0234

Subsystem: Anaplerotic Reactions